Path2Models BMID000000142710: Vitamin B6 metabolism
Organism: Candidatus Kinetoplastibacterium oncopeltii TCC290E
8 reactions and 4 genes.
The model assigns no subsystems; reactions are grouped by the KEGG pathway of their KEGG reaction, so a group may be only a fragment of its pathway. Arrows are two-way because the pipeline did not curate directions.

reaction | equation | compartment | EC | gene rule | PMID
Pyridoxamine:oxygen oxidoreductase (deaminating) | H2O + dioxygen + pyridoxaminium(1+) ⇌ NH4(+) + hydrogen peroxide + pyridoxal | intracellular | 1.4.3.5 | CONE_0814 | -
Pyridoxamine-5'-phosphate:oxygen oxidoreductase (deaminating) | H2O + pyridoxamine 5'-phosphate(1-) + dioxygen ⇌ NH4(+) + pyridoxal 5'-phosphate + hydrogen peroxide | intracellular | 1.4.3.5 | CONE_0814 | -
Pyridoxine 5-phosphate:oxygen oxidoreductase | dioxygen + pyridoxine 5'-phosphate(2-) ⇌ pyridoxal 5'-phosphate + hydrogen peroxide | intracellular | 1.4.3.5 | CONE_0814 | -
Pyridoxine:oxygen oxidoreductase (deaminating) | dioxygen + pyridoxine ⇌ hydrogen peroxide + pyridoxal | intracellular | 1.1.3.12, 1.4.3.5 | CONE_0814 | -
Pyridoxine:NADP+ 4-oxidoreductase | H(+) + pyridoxal + NADPH ⇌ pyridoxine + NADP(+) | intracellular | 1.1.1.65 | CONE_0814 | -
NAD-dependent threonine 4-phosphate dehydrogenase | 2 H(+) + NADH(2-) + (2S)-2-amino-3-oxo-4-(phosphonatooxy)butanoate ⇌ 4-(phosphonooxy)-L-threonine + NAD(+) | intracellular | 1.1.1.262 | CONE_0602 | -
O-Phospho-4-hydroxy-L-threonine:2-oxoglutarate aminotransferase | 2-oxoglutarate + 4-(phosphonooxy)-L-threonine ⇌ (R)-3-hydroxy-2-oxo-4-(phosphonatoooxy)butanoate + L-glutamate | intracellular | 2.6.1.52 | CONE_0673 | -
pyridoxine 5'-phosphate synthase | H(+) + 2 H2O + pyridoxine 5'-phosphate(2-) + phosphate ⇌ 3-ammonio-2-oxopropyl phosphate(1-) + 1-deoxy-D-xylulose 5-phosphate(2-) | intracellular | 2.6.99.2 | CONE_0394 | -